28090.0 (lanl/friendlyNets): Lysine biosynthesis
Organism: Acinetobacter lwoffii
13 reactions and 10 genes.
The model file names no subsystems; reactions are grouped by the subsystem or pathway that their identifiers have in BiGG, VMH, KEGG or MetaCyc, so a group may be only a fragment of its pathway.

1. N-Succinyl-L-2,6-diaminoheptanedioate:2-oxoglutarate amino-transferase, EC 2.6.1.17
   N-Succinyl-L-2,6-diaminopimelate + 2-Oxoglutarate <=> N-Succinyl-L-2-amino-6-oxopimelate + L-Glutamate  (cytosol)
   Genes: QKU21206.1

2. N-Succinyl-LL-2,6-diaminoheptanedioate amidohydrolase, EC 3.5.1.18
   H2O + N-Succinyl-L-2,6-diaminopimelate <=> Succinate + LL-2,6-Diaminopimelate  (cytosol)
   Genes: QKU20875.1

3. LL-2,6-Diaminoheptanedioate 2-epimerase, EC 5.1.1.7
   LL-2,6-Diaminopimelate <=> meso-2,6-Diaminopimelate  (cytosol)
   Genes: QKU21009.1

4. UDP-N-acetylmuramoyl-L-alanyl-D-glutamate:(L)-meso-2,6-diaminoheptanedioate gamma-ligase (ADP-forming), EC 6.3.2.13
   UDP-N-acetylmuramoyl-L-alanyl-D-glutamate + ATP + meso-2,6-Diaminopimelate => UDP-N-acetylmuramoyl-L-alanyl-D-gamma-glutamyl-meso-2-6-diaminopimelate + ADP + Phosphate + H+  (cytosol)
   Genes: QKU20476.1

5. UDP-N-acetylmuramoyl-L-alanyl-D-glutamyl-meso-2,6-diaminoheptanedioate:D-alanyl-D-alanine ligase(ADP-forming), EC 6.3.2.10, 6.3.2.15
   ATP + Ala-Ala + UDP-N-acetylmuramoyl-L-alanyl-D-gamma-glutamyl-meso-2-6-diaminopimelate => ADP + Phosphate + H+ + UDP-N-acetylmuramoyl-L-alanyl-D-glutamyl-6-carboxy-L-lysyl-D-alanyl- D-alanine  (cytosol)
   Genes: QKU20477.1

6. meso-2,6-diaminoheptanedioate:NADP+ oxidoreductase (deaminating), EC 1.4.1.16
   H2O + NADP + meso-2,6-Diaminopimelate <=> L-2-Amino-6-oxopimelate + NADPH + NH3 + H+  (cytosol)
   Genes: QKU22134.1

7. rxn03012, EC 3.5.99.-
   L-2-Amino-6-oxopimelate => H2O + H+ + tetrahydrodipicolinate  (cytosol)

8. Succinyl-CoA:2,3,4,5-tetrahydropyridine-2,6-dicarboxylate N-succinyltransferase, EC 2.3.1.117
   tetrahydrodipicolinate + H2O + Succinyl-CoA => CoA + N-Succinyl-L-2-amino-6-oxopimelate  (cytosol)
   Genes: QKU21086.1

9. 2,3,4,5-Tetrahydrodipicolinate:NADP+ oxidoreductase, EC 1.3.1.26
   NADP + tetrahydrodipicolinate <=> NADPH + H+ + Dihydrodipicolinate  (cytosol)
   Genes: QKU20258.1

10. 2,3,4,5-tetrahydrodipicolinate:NADP+ 4-oxidoreductase
   H2O + NADP + tetrahydrodipicolinate <=> NADPH + H+ + (2S,4S)-4-Hydroxy-2,3,4,5-tetrahydrodipicolinate  (cytosol)
   Genes: QKU20258.1

11. L-aspartate-4-semialdehyde hydro-lyase [adding pyruvate and cyclizing; (2S,4S)-4-hydroxy-2,3,4,5-tetrahydrodipicolinate-forming], EC 4.3.3.7
   Pyruvate + L-Aspartate4-semialdehyde <=> (2S,4S)-4-Hydroxy-2,3,4,5-tetrahydrodipicolinate + H2O + H+  (cytosol)
   Genes: QKU20148.1

12. 2,3,4,5-tetrahydrodipicolinate:NAD+ 4-oxidoreductase, EC 1.17.1.8
   H2O + NAD + tetrahydrodipicolinate <=> NADH + H+ + (2S,4S)-4-Hydroxy-2,3,4,5-tetrahydrodipicolinate  (cytosol)
   Genes: QKU20258.1

13. meso-2,6-diaminoheptanedioate carboxy-lyase (L-lysine-forming), EC 4.1.1.20
   H+ + meso-2,6-Diaminopimelate => CO2 + L-Lysine  (cytosol)
   Genes: QKU21008.1

Genes: QKU21009.1, QKU20476.1, QKU22134.1, QKU21008.1, QKU21206.1, QKU20477.1, QKU21086.1, QKU20258.1, QKU20875.1, QKU20148.1